MetaCyc:sucrose biosynthesis II in an organism or community that the file does not name
Subsystem of Model Exported from COBRA Toolbox (emilpaulitz/PCM), a genome-scale metabolic model of an organism or community that the file does not name. It holds 6 reactions and 3 genes.

- alpha-D-Glucose 6-phosphate <-> D-Fructose 6-phosphate in the chloroplast. alpha-D-Glucose 6-phosphate ketol-isomerase (EC 5.3.1.9), encoded by ATBla_1_4G31460.
- UDP-Glucose + D-Fructose 6-phosphate -> Uridine diphosphate + H+, proton + Sucrose 6'-phosphate in the chloroplast. UDP-glucose:D-fructose-6-phosphate 2-alpha-D-glucosyltransferase (EC 2.4.1.14), no gene assigned. Evidence and GPR from Uniprot or BRENDA
- 2 H+, proton + Glucose 1-phosphate <-> D-Glucose 6-phosphate in the chloroplast. alpha-D-glucose 1,6-phosphomutase (EC 5.4.2.2), encoded by ATBla_1_5G50610.
- Uridine triphosphate + H+, proton + Glucose 1-phosphate <-> Diphosphate, Pyrophosphate + UDP-Glucose in the chloroplast. UDPG pyrophosphorylase (EC 2.7.7.9), encoded by ATBla_1_3G51550.
- H2O, water + Sucrose 6'-phosphate -> Orthophosphate + 2 H+, proton + Sucrose in the chloroplast. sucrose-6F-phosphate phosphohydrolase (EC 3.1.3.24), no gene assigned. Evidence and GPR from Uniprot or BRENDA
- beta-D-glucose 6-phosphate <-> Glucose 1-phosphate in the chloroplast. Phosphoglucomutase (EC 5.4.2.2), encoded by ATBla_1_5G50610.